A KEGG organism pathway
Organism: Helicobacter pylori HUP-B14 (Prokaryotes > Bacteria > Campylobacterota > Helicobacter)
Derived from the reference map by orthology, which does not show that the pathway is active here.

Reaction sequence 1
1) ADP => dADP. dADP + Thioredoxin disulfide + H2O <=> Thioredoxin + ADP (R02017, EC 1.17.4.1). Catalysed by ribonucleoside-diphosphate reductase alpha chain: HPB14_03295; ribonucleoside-diphosphate reductase beta chain: nrdF (HPB14_05090).
2) dADP <=> dATP. ATP + dADP <=> ADP + dATP (R01137, EC 2.7.4.6). Catalysed by nucleoside-diphosphate kinase: ndk (HPB14_00960).
3) New starting compound: GDP => dGDP. dGDP + Thioredoxin disulfide + H2O <=> GDP + Thioredoxin (R02019, EC 1.17.4.1). Catalysed by ribonucleoside-diphosphate reductase alpha chain: HPB14_03295; ribonucleoside-diphosphate reductase beta chain: nrdF.
4) dGDP <=> dGTP. ATP + dGDP <=> ADP + dGTP (R01857, EC 2.7.4.6). Catalysed by nucleoside-diphosphate kinase: ndk.
5) New starting compound: CDP => dCDP. dCDP + Thioredoxin disulfide + H2O <=> Thioredoxin + CDP (R02024, EC 1.17.4.1). Catalysed by ribonucleoside-diphosphate reductase alpha chain: HPB14_03295; ribonucleoside-diphosphate reductase beta chain: nrdF.
6) dCDP <=> dCTP. ATP + dCDP <=> ADP + dCTP (R02326, EC 2.7.4.6). Catalysed by nucleoside-diphosphate kinase: ndk.
7) New starting compound: UDP <=> dUDP. dUDP + Thioredoxin disulfide + H2O <=> Thioredoxin + UDP (R02018, EC 1.17.4.1). Catalysed by ribonucleoside-diphosphate reductase alpha chain: HPB14_03295; ribonucleoside-diphosphate reductase beta chain: nrdF.
8) dUDP <=> dUTP. ATP + dUDP <=> ADP + dUTP (R02331, EC 2.7.4.6). Catalysed by nucleoside-diphosphate kinase: ndk.

Reaction sequence 2
1) UDP <=> dUDP. Reaction R02018 (HPB14_03295, nrdF), as in step 7 of reaction sequence 1.
2) dUDP <=> dUTP. Reaction R02331 (ndk), as in step 8 of reaction sequence 1.
3) dUTP => dUMP. dUTP + H2O <=> dUMP + Diphosphate (R02100, EC 3.6.1.23). Catalysed by dUTP diphosphatase: dut (HPB14_02355).
4) dUMP => dTMP. 5,10-Methylenetetrahydrofolate + dUMP + NADPH + H+ <=> Tetrahydrofolate + dTMP + NADP+ (R06613, EC 2.1.1.148). Catalysed by thymidylate synthase (FAD): thyX (HPB14_07370).
5) dTMP => dTDP. ATP + dTMP <=> ADP + dTDP (R02094, EC 2.7.4.9). Catalysed by dTMP kinase: tmk (HPB14_07085).
6) dTDP <=> dTTP. ATP + dTDP <=> ADP + dTTP (R02093, EC 2.7.4.6). Catalysed by nucleoside-diphosphate kinase: ndk.

Reaction sequence 3
1) IMP => Xanthosine 5'-phosphate. IMP + NAD+ + H2O <=> Xanthosine 5'-phosphate + NADH + H+ (R01130, EC 1.1.1.205). Catalysed by IMP dehydrogenase: HPB14_02515.
2) Xanthosine 5'-phosphate => GMP. ATP + Xanthosine 5'-phosphate + Ammonia <=> AMP + Diphosphate + GMP (R01230, EC 6.3.5.2). Catalysed by GMP synthase (glutamine-hydrolysing): guaA (HPB14_04855). Alternatively: ATP + Xanthosine 5'-phosphate + L-Glutamine + H2O <=> AMP + Diphosphate + GMP + L-Glutamate (R01231, EC 6.3.5.2). Catalysed by GMP synthase (glutamine-hydrolysing): guaA.
3) GMP <=> GDP. ATP + GMP <=> ADP + GDP (R00332, EC 2.7.4.8). Catalysed by guanylate kinase: gmk (HPB14_01570).
4) GDP <=> GTP. ATP + GDP <=> ADP + GTP (R00330, EC 2.7.4.6). Catalysed by nucleoside-diphosphate kinase: ndk.

Reaction sequence 4
1) UMP <=> UDP. ATP + UMP <=> ADP + UDP (R00158, EC 2.7.4.22). Catalysed by uridylate kinase: pyrH (HPB14_02780).
2) UDP <=> UTP. ATP + UDP <=> ADP + UTP (R00156, EC 2.7.4.6). Catalysed by nucleoside-diphosphate kinase: ndk.
3) UTP => CTP. ATP + UTP + Ammonia <=> ADP + Orthophosphate + CTP (R00571, EC 6.3.4.2). Catalysed by CTP synthase: pyrG (HPB14_01675). Alternatively: ATP + UTP + L-Glutamine + H2O <=> ADP + Orthophosphate + CTP + L-Glutamate (R00573, EC 6.3.4.2). Catalysed by CTP synthase: pyrG.
4) CTP <=> CDP. ATP + CDP <=> ADP + CTP (R00570, EC 2.7.4.6). Catalysed by nucleoside-diphosphate kinase: ndk.

Reaction sequence 5
1) IMP => N6-(1,2-Dicarboxyethyl)-AMP. GTP + IMP + L-Aspartate <=> GDP + Orthophosphate + N6-(1,2-Dicarboxyethyl)-AMP (R01135, EC 6.3.4.4). Catalysed by adenylosuccinate synthase: HPB14_01260.
2) N6-(1,2-Dicarboxyethyl)-AMP => AMP. N6-(1,2-Dicarboxyethyl)-AMP <=> Fumarate + AMP (R01083, EC 4.3.2.2). Catalysed by adenylosuccinate lyase: HPB14_05205.
3) AMP <=> ADP. ATP + AMP <=> 2 ADP (R00127, EC 2.7.4.3). Catalysed by adenylate kinase: adk (HPB14_03585).
4) ADP <=> ATP. ATP + NDP <=> ADP + Nucleoside triphosphate (R00331, EC 2.7.4.6). Catalysed by nucleoside-diphosphate kinase: ndk.

Reaction sequence 6 (genes listed for only part of it)
1) GMP => Guanosine. GMP + H2O <=> Guanosine + Orthophosphate (R01227, EC 3.1.3.5). Catalysed by 5'/3'-nucleotidase: surE (HPB14_04525).
2) Guanosine <=> Guanine. Guanosine + Orthophosphate <=> Guanine + alpha-D-Ribose 1-phosphate (R02147, EC 2.4.2.1). Catalysed by purine-nucleoside phosphorylase: HPB14_05575.
3) Guanine => Xanthine. Reaction R01676. No gene is listed for this step.
4) Xanthine => Urate. Reaction R02103 or R02107. No gene is listed for this step.

Further reactions
IMP => Inosine. IMP + H2O <=> Inosine + Orthophosphate (R01126, EC 3.1.3.5). Catalysed by 5'/3'-nucleotidase: surE.
AMP => Adenosine. AMP + H2O <=> Adenosine + Orthophosphate (R00183, EC 3.1.3.5). Catalysed by 5'/3'-nucleotidase: surE.
Inosine <=> Hypoxanthine. Inosine + Orthophosphate <=> Hypoxanthine + alpha-D-Ribose 1-phosphate (R01863, EC 2.4.2.1). Catalysed by purine-nucleoside phosphorylase: HPB14_05575.
Adenine <=> AMP. AMP + Diphosphate <=> Adenine + 5-Phospho-alpha-D-ribose 1-diphosphate (R00190, EC 2.4.2.7). Catalysed by adenine phosphoribosyltransferase: HPB14_03830.
GMP => IMP. IMP + Ammonia + NADP+ <=> GMP + NADPH + H+ (R01134, EC 1.7.1.7). Catalysed by GMP reductase: HPB14_02405.
dGMP => Deoxyguanosine. dGMP + H2O <=> Deoxyguanosine + Orthophosphate (R01968, EC 3.1.3.5). Catalysed by 5'/3'-nucleotidase: surE.
Deoxyguanosine <=> Guanine. Deoxyguanosine + Orthophosphate <=> Guanine + 2-Deoxy-D-ribose 1-phosphate (R01969, EC 2.4.2.1). Catalysed by purine-nucleoside phosphorylase: HPB14_05575.
Guanine => GMP. GMP + Diphosphate <=> Guanine + 5-Phospho-alpha-D-ribose 1-diphosphate (R01229, EC 2.4.2.22). Catalysed by xanthine phosphoribosyltransferase: HPB14_02985.
dGMP <=> dGDP. ATP + dGMP <=> ADP + dGDP (R02090, EC 2.7.4.8). Catalysed by guanylate kinase: gmk.
UMP => Uridine. UMP + H2O <=> Uridine + Orthophosphate (R00963, EC 3.1.3.5). Catalysed by 5'/3'-nucleotidase: surE.
CMP => Cytidine. CMP + H2O <=> Cytidine + Orthophosphate (R00511, EC 3.1.3.5). Catalysed by 5'/3'-nucleotidase: surE.
dUMP => dUDP. ATP + dUMP <=> ADP + dUDP (R02098, EC 2.7.4.9). Catalysed by dTMP kinase: tmk.
dUMP => Deoxyuridine. dUMP + H2O <=> Deoxyuridine + Orthophosphate (R02102, EC 3.1.3.5). Catalysed by 5'/3'-nucleotidase: surE.
dCMP => Deoxycytidine. dCMP + H2O <=> Deoxycytidine + Orthophosphate (R01664, EC 3.1.3.5). Catalysed by 5'/3'-nucleotidase: surE.
dCTP => dUTP. dCTP + H2O <=> dUTP + Ammonia (R02325, EC 3.5.4.13). Catalysed by dCTP deaminase: dcd (HPB14_05050).
dTMP => Thymidine. dTMP + H2O <=> Thymidine + Orthophosphate (R01569, EC 3.1.3.5). Catalysed by 5'/3'-nucleotidase: surE.
dTTP => dTMP. dTTP + H2O <=> dTMP + Diphosphate (R11323, EC 3.6.1.-). Catalysed by nucleoside triphosphate pyrophosphatase: HPB14_05885.
Adenosine <=> Adenine. Adenosine + Orthophosphate <=> Adenine + alpha-D-Ribose 1-phosphate (R01561, EC 2.4.2.1). Catalysed by purine-nucleoside phosphorylase: HPB14_05575.
Xanthine => Xanthosine 5'-phosphate. Xanthosine 5'-phosphate + Diphosphate <=> Xanthine + 5-Phospho-alpha-D-ribose 1-diphosphate (R02142, EC 2.4.2.22). Catalysed by xanthine phosphoribosyltransferase: HPB14_02985.
Xanthosine 5'-phosphate => Xanthosine. Xanthosine 5'-phosphate + H2O <=> Xanthosine + Orthophosphate (R02719, EC 3.1.3.5). Catalysed by 5'/3'-nucleotidase: surE.
Xanthosine <=> Xanthine. Xanthosine + Orthophosphate <=> Xanthine + alpha-D-Ribose 1-phosphate (R02297, EC 2.4.2.1). Catalysed by purine-nucleoside phosphorylase: HPB14_05575.
UTP => UMP. UTP + H2O <=> UMP + Diphosphate (R00662, EC 3.6.1.-). Catalysed by nucleoside triphosphate pyrophosphatase: HPB14_05885.
CTP => CMP. CTP + H2O <=> CMP + Diphosphate (R00515, EC 3.6.1.-). Catalysed by nucleoside triphosphate pyrophosphatase: HPB14_05885.
dIDP <=> dITP. ATP + dIDP <=> ADP + dITP (R03530, EC 2.7.4.6). Catalysed by nucleoside-diphosphate kinase: ndk.
2'-Deoxyinosine 5'-phosphate => Deoxyinosine. 2'-Deoxyinosine 5'-phosphate + H2O <=> Deoxyinosine + Orthophosphate (R12958, EC 3.1.3.5). Catalysed by 5'/3'-nucleotidase: surE.
Deoxyinosine <=> Hypoxanthine. Deoxyinosine + Orthophosphate <=> Hypoxanthine + 2-Deoxy-D-ribose 1-phosphate (R02748, EC 2.4.2.1). Catalysed by purine-nucleoside phosphorylase: HPB14_05575.
IDP <=> ITP. ATP + IDP <=> ADP + ITP (R00722, EC 2.7.4.6). Catalysed by nucleoside-diphosphate kinase: ndk.
dAMP <=> dADP. ATP + dAMP <=> ADP + dADP (R01547, EC 2.7.4.3). Catalysed by adenylate kinase: adk.
dAMP => Deoxyadenosine. dAMP + H2O <=> Deoxyadenosine + Orthophosphate (R02088, EC 3.1.3.5). Catalysed by 5'/3'-nucleotidase: surE.
Deoxyadenosine <=> Adenine. Deoxyadenosine + Orthophosphate <=> Adenine + 2-Deoxy-D-ribose 1-phosphate (R02557, EC 2.4.2.1). Catalysed by purine-nucleoside phosphorylase: HPB14_05575.

The pathway described above: Nucleotide metabolism - Helicobacter pylori HUP-B14
KEGG pathway hcn01232
Class: Pathway map

Modules complete in this genome
Adenine ribonucleotide biosynthesis, IMP => ADP,ATP (M00049)
Guanine ribonucleotide biosynthesis, IMP => GDP,GTP (M00050)
Pyrimidine ribonucleotide biosynthesis, UMP => UDP/UTP,CDP/CTP (M00052)
Deoxyribonucleotide biosynthesis, ADP/GDP/CDP/UDP => dATP/dGTP/dCTP/dUTP (M00053)
Pyrimidine deoxyribonucleotide biosynthesis, UDP => dTTP (M00938)
